Fatty acid biosynthesis in an organism or community that the file does not name
Subsystem of 24_shewanella_putrefaciens_gca_900636665 (hariszaf/metabolic_toy_model), a genome-scale metabolic model of an organism or community that the file does not name. It holds 35 reactions and 24 genes.
The model file names no subsystems; reactions are grouped by the subsystem or pathway that their identifiers have in BiGG, VMH, KEGG or MetaCyc, so a group may be only a fragment of its pathway.

1. (3R)-3-Hydroxybutanoyl-[acyl-carrier-protein] hydro-lyase, EC 2.3.1.85, 2.3.1.86, 4.2.1.58
   (R)-3-Hydroxyoctanoyl-[acyl-carrier protein] <=> H2O + (2E)-Octenoyl-[acp]  (cytosol)
   Genes: ENSB:rcXVhGe4x5w_xfZ or ENSB:MZtbgsRhVspsvUc

2. Octanoyl-[acyl-carrier protein]:malonyl-CoA C-acyltransferase(decarboxylating, oxoacyl- and enoyl-reducing), EC 1.3.1.9, 2.3.1.86
   NADH + H+ + (2E)-Octenoyl-[acp] => NAD + Octanoyl-ACP  (cytosol)
   Genes: ENSB:jxk0_2npj1GZION

3. Octanoyl-[acyl-carrier protein]:malonyl-[acyl-carrier-protein] C-acyltransferase (decarboxylating), EC 2.3.1.179, 2.3.1.180, 2.3.1.41
   Octanoyl-ACP + Malonyl-acyl-carrierprotein- => CO2 + 3-oxodecanoyl-acp + ACP  (cytosol)
   Genes: ENSB:Jn2S4XSTqfooN4l or ENSB:DX4CzbP4uHiXIFl or ENSB:lr8MGNpcDiXALWZ or ENSB:gERGkH5ntTt-bYn or ENSB:Wr7mzT6B7n8jb9u

4. (3R)-3-Hydroxydecanoyl-[acyl-carrier-protein]:NADP+ oxidoreductase, EC 1.1.1.100, 2.3.1.85, 2.3.1.86
   NADP + (R)-3-Hydroxydecanoyl-[acyl-carrier protein] <=> NADPH + H+ + 3-oxodecanoyl-acp  (cytosol)
   Genes: ENSB:Ndw8Fn_gNoFLBvR or ENSB:tV9OGLt7Z1Jb_CY

5. [Acyl-carrier-protein] acetyltransferase
   CoA + H+ + hexadecanoyl-acp <=> Palmitoyl-CoA + ACP  (cytosol)
   Genes: ENSB:2mFXUUKzBZ5QtXb

6. Malonyl-CoA:[acyl-carrier-protein] S-malonyltransferase, EC 2.3.1.39, 2.3.1.85, 2.3.1.86
   H+ + Malonyl-CoA + ACP <=> CoA + Malonyl-acyl-carrierprotein-  (cytosol)
   Genes: ENSB:90aGOYv49YtmtUi or ENSB:wvN6Ifv94_Ee6ug or ENSB:y2DcP5fHGMG_irg or ENSB:2mFXUUKzBZ5QtXb

7. butyryl-[acyl-carrier protein]:malonyl-[acyl-carrier-protein] C-acyltransferase (decarboxylating), EC 2.3.1.179, 2.3.1.180, 2.3.1.41
   Butyryl-ACP + Malonyl-acyl-carrierprotein- => CO2 + 3-Oxohexanoyl-[acp] + ACP  (cytosol)
   Genes: ENSB:Jn2S4XSTqfooN4l or ENSB:8tR104g5wFAEzTd or ENSB:DX4CzbP4uHiXIFl or ENSB:lr8MGNpcDiXALWZ or ENSB:gERGkH5ntTt-bYn or ENSB:Wr7mzT6B7n8jb9u

8. (3R)-3-Hydroxyhexanoyl-[acyl-carrier-protein]:NADP+ oxidoreductase, EC 1.1.1.100, 2.3.1.85, 2.3.1.86
   NADP + D-3-Hydroxyhexanoyl-[acp] <=> NADPH + 3-Oxohexanoyl-[acp]  (cytosol)
   Genes: ENSB:Ndw8Fn_gNoFLBvR or ENSB:tV9OGLt7Z1Jb_CY

9. acetyl-CoA:[acyl-carrier-protein] S-acetyltransferase, EC 2.3.1.179, 2.3.1.180, 2.3.1.38
   Acetyl-CoA + ACP <=> CoA + Acetyl-ACP  (cytosol)
   Genes: ENSB:90aGOYv49YtmtUi or ENSB:wvN6Ifv94_Ee6ug or ENSB:y2DcP5fHGMG_irg

10. Acyl-[acyl-carrier-protein]:malonyl-[acyl-carrier-protein] C-acyltransferase (decarboxylating), EC 2.3.1.179, 2.3.1.180, 2.3.1.41
   Malonyl-acyl-carrierprotein- + Acetyl-ACP => CO2 + Acetoacetyl-ACP + ACP  (cytosol)
   Genes: ENSB:Jn2S4XSTqfooN4l or ENSB:8tR104g5wFAEzTd or ENSB:DX4CzbP4uHiXIFl or ENSB:lr8MGNpcDiXALWZ or ENSB:gERGkH5ntTt-bYn or ENSB:Wr7mzT6B7n8jb9u

11. (3R)-3-Hydroxybutanoyl-[acyl-carrier protein]:NADP+ oxidoreductase, EC 1.1.1.100, 2.3.1.85, 2.3.1.86
   NADP + (R)-3-Hydroxybutanoyl-[acyl-carrier protein] <=> NADPH + Acetoacetyl-ACP  (cytosol)
   Genes: ENSB:Ndw8Fn_gNoFLBvR or ENSB:tV9OGLt7Z1Jb_CY

12. hexanoyl-[acyl-carrier protein]:malonyl-[acyl-carrier-protein] C-acyltransferase (decarboxylating), EC 2.3.1.179, 2.3.1.180, 2.3.1.41
   H+ + Hexanoyl-ACP + Malonyl-acyl-carrierprotein- => CO2 + 3-oxooctanoyl-acp + ACP  (cytosol)
   Genes: ENSB:Jn2S4XSTqfooN4l or ENSB:8tR104g5wFAEzTd or ENSB:DX4CzbP4uHiXIFl or ENSB:lr8MGNpcDiXALWZ or ENSB:gERGkH5ntTt-bYn or ENSB:Wr7mzT6B7n8jb9u

13. (3R)-3-Hydroxyoctanoyl-[acyl-carrier-protein]:NADP+ oxidoreductase, EC 1.1.1.100, 2.3.1.85, 2.3.1.86
   NADP + (R)-3-Hydroxyoctanoyl-[acyl-carrier protein] <=> NADPH + H+ + 3-oxooctanoyl-acp  (cytosol)
   Genes: ENSB:Ndw8Fn_gNoFLBvR or ENSB:tV9OGLt7Z1Jb_CY

14. FabH, EC 2.3.1.180
   Acetyl-CoA + Malonyl-acyl-carrierprotein- => CoA + CO2 + Acetoacetyl-ACP  (cytosol)
   Genes: ENSB:MbPvsAQmsUqglFH or ENSB:qK-wcvJeIbd0YGN

15. Decanoyl-[acyl-carrier protein]:malonyl-[acyl-carrier-protein] C-acyltransferase (decarboxylating), EC 2.3.1.179, 2.3.1.180, 2.3.1.41
   Decanoyl-ACP + Malonyl-acyl-carrierprotein- => CO2 + 3-oxododecanoyl-acp + ACP  (cytosol)
   Genes: ENSB:Jn2S4XSTqfooN4l or ENSB:DX4CzbP4uHiXIFl or ENSB:lr8MGNpcDiXALWZ or ENSB:gERGkH5ntTt-bYn or ENSB:Wr7mzT6B7n8jb9u

16. (3R)-3-Hydroxydodecanoyl-[acyl-carrier-protein]:NADP+ oxidoreductase, EC 1.1.1.100, 2.3.1.85, 2.3.1.86
   NADP + D-3-Hydroxydodecanoyl-[acp] <=> NADPH + 3-oxododecanoyl-acp  (cytosol)
   Genes: ENSB:Ndw8Fn_gNoFLBvR

17. dodecanoyl-[acyl-carrier-protein]:malonyl-[acyl-carrier-protein] C-acyltransferase (decarboxylating), EC 2.3.1.179, 2.3.1.180, 2.3.1.41
   Dodecanoyl-ACP + Malonyl-acyl-carrierprotein- => CO2 + 3-oxotetradecanoyl-acp + ACP  (cytosol)
   Genes: ENSB:Jn2S4XSTqfooN4l or ENSB:DX4CzbP4uHiXIFl or ENSB:lr8MGNpcDiXALWZ or ENSB:gERGkH5ntTt-bYn or ENSB:Wr7mzT6B7n8jb9u

18. (3R)-3-Hydroxytetradecanoyl-[acyl-carrier-protein]:NADP+ oxidoreductase, EC 1.1.1.100, 2.3.1.85, 2.3.1.86
   NADP + HMA <=> NADPH + 3-oxotetradecanoyl-acp  (cytosol)
   Genes: ENSB:Ndw8Fn_gNoFLBvR

19. Tetradecanoyl-[acyl-carrier protein]:malonyl-[acyl-carrier-protein] C-acyltransferase (decarboxylating), EC 2.3.1.179, 2.3.1.180, 2.3.1.41
   Myristoyl-ACP + Malonyl-acyl-carrierprotein- => CO2 + 3-oxohexadecanoyl-acp + ACP  (cytosol)
   Genes: ENSB:Jn2S4XSTqfooN4l or ENSB:8tR104g5wFAEzTd or ENSB:DX4CzbP4uHiXIFl or ENSB:lr8MGNpcDiXALWZ or ENSB:gERGkH5ntTt-bYn or ENSB:Wr7mzT6B7n8jb9u

20. (3R)-3-Hydroxypalmitoyl-[acyl-carrier-protein]:NADP+ oxidoreductase, EC 1.1.1.100, 2.3.1.85, 2.3.1.86
   NADP + R-3-hydroxypalmitoyl-acyl-carrierprotein- <=> NADPH + 3-oxohexadecanoyl-acp  (cytosol)
   Genes: ENSB:Ndw8Fn_gNoFLBvR or ENSB:tV9OGLt7Z1Jb_CY

21. (3R)-3-Hydroxybutanoyl-[acyl-carrier-protein] hydro-lyase, EC 4.2.1.58
   (R)-3-Hydroxybutanoyl-[acyl-carrier protein] <=> H2O + But-2-enoyl-[acyl-carrier protein]  (cytosol)
   Genes: ENSB:rcXVhGe4x5w_xfZ or ENSB:MZtbgsRhVspsvUc

22. Butyryl-[acyl-carrier protein]:malonyl-CoA C-acyltransferase(decarboxylating, oxoacyl- and enoyl-reducing), EC 1.3.1.9, 2.3.1.86
   NADH + 2 H+ + But-2-enoyl-[acyl-carrier protein] => NAD + Butyryl-ACP  (cytosol)
   Genes: ENSB:jxk0_2npj1GZION

23. (3R)-3-Hydroxypalmitoyl-[acyl-carrier-protein] hydro-lyase, EC 2.3.1.85, 2.3.1.86, 4.2.1.59
   HMA <=> H2O + (2E)-Tetradecenoyl-[acp]  (cytosol)
   Genes: ENSB:MZtbgsRhVspsvUc

24. Tetradecanoyl-[acyl-carrier protein]:malonyl-CoA C-acyltransferase(decarboxylating, oxoacyl- and enoyl-reducing), EC 1.3.1.9, 2.3.1.86
   NADH + 2 H+ + (2E)-Tetradecenoyl-[acp] => NAD + Myristoyl-ACP  (cytosol)
   Genes: ENSB:jxk0_2npj1GZION

25. (3R)-3-Hydroxybutanoyl-[acyl-carrier-protein] hydro-lyase, EC 2.3.1.85, 2.3.1.86, 4.2.1.58
   D-3-Hydroxyhexanoyl-[acp] <=> H2O + (2E)-Hexenoyl-[acp]  (cytosol)
   Genes: ENSB:rcXVhGe4x5w_xfZ or ENSB:MZtbgsRhVspsvUc

26. Hexanoyl-[acyl-carrier protein]:malonyl-CoA C-acyltransferase(decarboxylating, oxoacyl- and enoyl-reducing), EC 1.3.1.9, 2.3.1.86
   NADH + H+ + (2E)-Hexenoyl-[acp] => NAD + Hexanoyl-ACP  (cytosol)
   Genes: ENSB:jxk0_2npj1GZION

27. Palmitate:CoA ligase (AMP-forming), EC 6.2.1.3
   ATP + CoA + Palmitate => PPi + AMP + H+ + Palmitoyl-CoA  (cytosol)
   Genes: ENSB:kTtj5CCqLN6uN_V or ENSB:Ibvew_RR2wjmd6U or ENSB:OfPlATARdx_W7vJ or ENSB:FHyWLAfGakaZLCb or ENSB:Ko1Hia7NHOzKZBM or ENSB:Q_ztxJmTUoCDtpX

28. (3R)-3-Hydroxybutanoyl-[acyl-carrier-protein] hydro-lyase, EC 2.3.1.85, 2.3.1.86, 4.2.1.58
   D-3-Hydroxydodecanoyl-[acp] <=> H2O + (2E)-Dodecenoyl-[acp]  (cytosol)
   Genes: ENSB:rcXVhGe4x5w_xfZ or ENSB:MZtbgsRhVspsvUc

29. Dodecanoyl-[acyl-carrier protein]:malonyl-CoA C-acyltransferase(decarboxylating, oxoacyl- and enoyl-reducing), EC 1.3.1.9, 2.3.1.86
   NADH + 2 H+ + (2E)-Dodecenoyl-[acp] => NAD + Dodecanoyl-ACP  (cytosol)
   Genes: ENSB:jxk0_2npj1GZION

30. Acetyl-CoA:carbon-dioxide ligase (ADP-forming), EC 6.4.1.2
   ATP + Acetyl-CoA + H2CO3 => ADP + Phosphate + H+ + Malonyl-CoA  (cytosol)
   Genes: ENSB:C06SMcR4X7Wri6l or ENSB:C06SMcR4X7Wri6l

31. (3R)-3-Hydroxypalmitoyl-[acyl-carrier-protein] hydro-lyase, EC 2.3.1.85, 2.3.1.86, 4.2.1.61
   R-3-hydroxypalmitoyl-acyl-carrierprotein- <=> H2O + (2E)-Hexadecenoyl-[acp]  (cytosol)
   Genes: ENSB:MZtbgsRhVspsvUc or ENSB:rcXVhGe4x5w_xfZ

32. Hexadecanoyl-[acyl-carrier protein]:malonyl-CoA C-acyltransferase(decarboxylating, oxoacyl- and enoyl-reducing), EC 1.3.1.9, 2.3.1.86
   NADH + H+ + (2E)-Hexadecenoyl-[acp] => NAD + hexadecanoyl-acp  (cytosol)
   Genes: ENSB:jxk0_2npj1GZION

33. (3R)-3-Hydroxybutanoyl-[acyl-carrier-protein] hydro-lyase, EC 2.3.1.85, 2.3.1.86, 4.2.1.58
   (R)-3-Hydroxydecanoyl-[acyl-carrier protein] <=> H2O + H+ + (2E)-Decenoyl-[acp]  (cytosol)
   Genes: ENSB:MZtbgsRhVspsvUc

34. Decanoyl-[acyl-carrier protein]:malonyl-CoA C-acyltransferase(decarboxylating, oxoacyl- and enoyl-reducing), EC 1.3.1.9, 2.3.1.86
   NADH + 2 H+ + (2E)-Decenoyl-[acp] => NAD + Decanoyl-ACP  (cytosol)
   Genes: ENSB:jxk0_2npj1GZION

35. decenoyl-[acyl-carrier-protein] delta2-trans-delta3-cis-isomerase, EC 5.3.3.14
   (2E)-Decenoyl-[acp] <=> cis-3-Decenoyl-[acyl-carrier protein]  (cytosol)
   Genes: ENSB:MZtbgsRhVspsvUc or ENSB:MZtbgsRhVspsvUc

Genes: ENSB:rcXVhGe4x5w_xfZ, ENSB:MZtbgsRhVspsvUc, ENSB:Jn2S4XSTqfooN4l, ENSB:8tR104g5wFAEzTd, ENSB:DX4CzbP4uHiXIFl, ENSB:lr8MGNpcDiXALWZ, ENSB:gERGkH5ntTt-bYn, ENSB:Wr7mzT6B7n8jb9u, ENSB:jxk0_2npj1GZION, ENSB:MbPvsAQmsUqglFH, ENSB:qK-wcvJeIbd0YGN, ENSB:2mFXUUKzBZ5QtXb, ENSB:Ndw8Fn_gNoFLBvR, ENSB:tV9OGLt7Z1Jb_CY, ENSB:90aGOYv49YtmtUi, ENSB:wvN6Ifv94_Ee6ug, ENSB:y2DcP5fHGMG_irg, ENSB:kTtj5CCqLN6uN_V, ENSB:Ibvew_RR2wjmd6U, ENSB:OfPlATARdx_W7vJ, ENSB:FHyWLAfGakaZLCb, ENSB:Ko1Hia7NHOzKZBM, ENSB:Q_ztxJmTUoCDtpX, ENSB:C06SMcR4X7Wri6l